458253.0 (lanl/friendlyNets): Glycine, serine and threonine metabolism
Organism: uncultured Coprococcus sp.
24 reactions and 27 genes.
The model file names no subsystems; reactions are grouped by the subsystem or pathway that their identifiers have in BiGG, VMH, KEGG or MetaCyc, so a group may be only a fragment of its pathway.

- ATP + L-Aspartate ⇌ 4-Phospho-L-aspartate + ADP in the cytosol. ATP:L-aspartate 4-phosphotransferase (EC 2.7.2.4), encoded by SCI21256.1 or SCH23614.1.
- NADPH + H+ + 4-Phospho-L-aspartate → NADP + Phosphate + L-Aspartate4-semialdehyde in the cytosol. L-Aspartate-4-semialdehyde:NADP+ oxidoreductase (phosphorylating) (EC 1.2.1.11), encoded by SCH37810.1.
- L-Homoserine + NAD ⇌ NADH + H+ + L-Aspartate4-semialdehyde in the cytosol. L-Homoserine:NAD+ oxidoreductase (EC 1.1.1.3), encoded by SCI13377.1 or SCH23652.1.
- NADP + L-Homoserine ⇌ NADPH + H+ + L-Aspartate4-semialdehyde in the cytosol. L-Homoserine:NADP+ oxidoreductase (EC 1.1.1.3), encoded by SCI13377.1 or SCH23652.1.
- Glycerate + ATP → 3-Phosphoglycerate + ADP + H+ in the cytosol. ATP:(R)-glycerate 3-phosphotransferase (EC 2.7.1.31), encoded by SCI11442.1.
- NAD + 3-Phosphoglycerate ⇌ 3-Phosphonooxypyruvate + NADH + H+ in the cytosol. 3-Phospho-D-glycerate:NAD+ 2-oxidoreductase (EC 1.1.1.95), encoded by SCH62925.1 or SCH27702.1.
- 2-Oxoglutarate + phosphoserine ⇌ L-Glutamate + 3-Phosphonooxypyruvate in the cytosol. 3-Phosphoserine:2-oxoglutarate aminotransferase (EC 2.6.1.52), encoded by SCH62966.1.
- ATP + L-Homoserine → O-Phospho-L-homoserine + ADP + H+ in the cytosol. ATP:L-homoserine O-phosphotransferase (EC 2.7.1.39), encoded by SCI02747.1.
- H2O + O-Phospho-L-homoserine → Phosphate + L-Threonine in the cytosol. O-phospho-L-homoserine phosphate-lyase (adding water;L-threonine-forming) (EC 4.2.3.1, 4.2.99.2), encoded by SCH75022.1.
- L-Threonine → 2-Oxobutyrate + NH3 in the cytosol. L-threonine ammonia-lyase (2-oxobutanoate-forming) (EC 4.3.1.19), encoded by SCH35663.1.
- NAD + L-Threonine ⇌ L-2-Amino-acetoacetate + NADH + H+ in the cytosol. L-Threonine:NAD+ oxidoreductase (EC 1.1.1.103), encoded by SCH77328.1.
- L-Threonine ⇌ Glycine + Acetaldehyde in the cytosol. L-threonine acetaldehyde-lyase (glycine-forming) (EC 4.1.2.5), encoded by SCH25354.1.
- H2O + Glycine + 5-10-Methylenetetrahydrofolate ⇌ Tetrahydrofolate + L-Serine in the cytosol. 5,10-Methylenetetrahydrofolate:glycine hydroxymethyltransferase (EC 2.1.2.1), encoded by SCH71603.1.
- L-Serine → Pyruvate + NH3 in the cytosol. L-serine ammonia-lyase (EC 4.2.1.13, 4.3.1.17, 4.3.1.19), encoded by (SCH26431.1 and SCH26465.1) or SCH35663.1.
- L-Serine + Indoleglycerol phosphate → H2O + L-Tryptophan + Glyceraldehyde3-phosphate in the cytosol. L-serine hydro-lyase [adding 1-C-(indol-3-yl)glycerol 3-phosphate; L-tryptophan and glyceraldehyde-3-phosphate-forming] (EC 4.2.1.20), encoded by SCI07352.1.
- Tetrahydrofolate + S-Aminomethyldihydrolipoylprotein → NH3 + 5-10-Methylenetetrahydrofolate + Dihydrolipolprotein in the cytosol. S-aminomethyldihydrolipoylprotein:(6S)-tetrahydrofolate aminomethyltransferase (ammonia-forming) (EC 2.1.2.10), encoded by SCH71690.1 and SCH71648.1.
- NAD + Dihydrolipolprotein ⇌ NADH + Lipoylprotein + H+ in the cytosol. dihydrolipoylprotein:NAD+ oxidoreductase (EC 1.8.1.4), encoded by SCH71847.1.
- Glycine + H+ + Lipoylprotein → S-Aminomethyldihydrolipoylprotein + CO2 in the cytosol. glycine:lipoylprotein oxidoreductase (decarboxylating and acceptor-aminomethylating) (EC 1.4.4.2), encoded by SCH71726.1 or SCH71770.1.
- L-Allothreonine ⇌ Glycine + Acetaldehyde in the cytosol. L-Allothreonine acetaldehyde-lyase (EC 4.1.2.48, 4.1.2.49, 4.1.2.5), encoded by SCH25354.1.
- Acetyl-CoA + Glycine → CoA + L-2-Amino-acetoacetate in the cytosol. Acetyl-CoA:glycine C-acetyltransferase (EC 2.3.1.29), encoded by SCH77359.1.
- Glycine + H+ + Succinyl-CoA → CoA + CO2 + 5-Aminolevulinate in the cytosol. Succinyl-CoA:glycine C-succinyl-transferase(decarboxylating) (EC 2.3.1.37), no gene assigned.
- phosphoserine + H2O → Phosphate + L-Serine in the cytosol. O-phospho-L-serine phosphohydrolase (EC 3.1.3.3), encoded by SCI02747.1.
- D-Serine → NH3 + Pyruvate in the cytosol. D-serine ammonia-lyase (EC 4.3.1.18), encoded by SCI25325.1.
- NAD + Choline ⇌ Betaine aldehyde + NADH + H+ in the cytosol. choline dehydrogenase (EC 1.1.1.1), encoded by SCH44424.1 or SCI13962.1.

Genes: SCH26431.1, SCH26465.1, SCH35663.1, SCH71847.1, SCI21256.1, SCH23614.1, SCI11442.1, SCH71603.1, SCI13377.1, SCH23652.1, SCH37810.1, SCI02747.1, SCH75022.1, SCH71726.1, SCH71770.1, SCH62925.1, SCH27702.1, SCH71690.1, SCH71648.1, SCH77328.1, SCI25325.1, SCH25354.1, SCH44424.1, SCI13962.1, SCI07352.1, SCH77359.1, SCH62966.1